Transport, Inner Membrane in Clostridium pasteurianum GL11
Subsystem of EMBL GEMs Clostridium pasteurianum GL11, a genome-scale metabolic model of Clostridium pasteurianum GL11. It holds 91 reactions and 36 genes.
The model file names no subsystems; reactions are grouped by the subsystem or pathway that their identifiers have in BiGG, VMH, KEGG or MetaCyc, so a group may be only a fragment of its pathway.

reaction | equation | compartment | EC | gene rule | PMID
1,2 diacylglycerol transport via flipping (periplasm to cytoplasm, n-C12:0) | 1,2-Diacyl-sn-glycerol (didodecanoyl, n-C12:0) [periplasm] => 1,2-Diacyl-sn-glycerol (didodecanoyl, n-C12:0) [cytosol] | several | - | - | -
1,2 diacylglycerol transport via flipping (periplasm to cytoplasm, n-C14:0) | 1,2-Diacyl-sn-glycerol (ditetradecanoyl, n-C14:0) [periplasm] => 1,2-Diacyl-sn-glycerol (ditetradecanoyl, n-C14:0) [cytosol] | several | - | - | -
1,2 diacylglycerol transport via flipping (periplasm to cytoplasm, n-C14:1) | 1,2-Diacyl-sn-glycerol (ditetradec-7-enoyl, n-C14:1) [periplasm] => 1,2-Diacyl-sn-glycerol (ditetradec-7-enoyl, n-C14:1) [cytosol] | several | - | - | -
1,2 diacylglycerol transport via flipping (periplasm to cytoplasm, n-C16:0) | 1,2-Diacyl-sn-glycerol (dihexadecanoyl, n-C16:0) [periplasm] => 1,2-Diacyl-sn-glycerol (dihexadecanoyl, n-C16:0) [cytosol] | several | - | - | -
1,2 diacylglycerol transport via flipping (periplasm to cytoplasm, n-C16:1) | 1,2-Diacyl-sn-glycerol (dihexadec-9-enoyl, n-C16:1) [periplasm] => 1,2-Diacyl-sn-glycerol (dihexadec-9-enoyl, n-C16:1) [cytosol] | several | - | - | -
1,2 diacylglycerol transport via flipping (periplasm to cytoplasm, n-C18:0) | 1,2-Diacyl-sn-glycerol (dioctadecanoyl, n-C18:0) [periplasm] => 1,2-Diacyl-sn-glycerol (dioctadecanoyl, n-C18:0) [cytosol] | several | - | - | -
1,2 diacylglycerol transport via flipping (periplasm to cytoplasm, n-C18:1) | 1,2-Diacyl-sn-glycerol (dioctadec-11-enoyl, n-C18:1) [periplasm] => 1,2-Diacyl-sn-glycerol (dioctadec-11-enoyl, n-C18:1) [cytosol] | several | - | - | -
2-Acyl-sn-glycero-3-phosphoethanolamine (n-C12:0) transporter via facilitated diffusion (periplasm) | 2-Acyl-sn-glycero-3-phosphoethanolamine (n-C12:0) [periplasm] => 2-Acyl-sn-glycero-3-phosphoethanolamine (n-C12:0) [cytosol] | several | - | - | -
2-Acyl-sn-glycero-3-phosphoethanolamine (n-C14:0) transporter via facilitated diffusion (periplasm) | 2-Acyl-sn-glycero-3-phosphoethanolamine (n-C14:0) [periplasm] => 2-Acyl-sn-glycero-3-phosphoethanolamine (n-C14:0) [cytosol] | several | - | - | -
2-Acyl-sn-glycero-3-phosphoethanolamine (n-C14:1) transporter via facilitated diffusion (periplasm) | 2-Acyl-sn-glycero-3-phosphoethanolamine (n-C14:1) [periplasm] => 2-Acyl-sn-glycero-3-phosphoethanolamine (n-C14:1) [cytosol] | several | - | - | -
2-Acyl-sn-glycero-3-phosphoethanolamine (n-C16:0) transporter via facilitated diffusion (periplasm) | 2-Acyl-sn-glycero-3-phosphoethanolamine (n-C16:0) [periplasm] => 2-Acyl-sn-glycero-3-phosphoethanolamine (n-C16:0) [cytosol] | several | - | - | -
2-Acyl-sn-glycero-3-phosphoethanolamine (n-C16:1) transporter via facilitated diffusion (periplasm) | 2-Acyl-sn-glycero-3-phosphoethanolamine (n-C16:1) [periplasm] => 2-Acyl-sn-glycero-3-phosphoethanolamine (n-C16:1) [cytosol] | several | - | - | -
2-Acyl-sn-glycero-3-phosphoethanolamine (n-C18:0) transporter via facilitated diffusion (periplasm) | 2-Acyl-sn-glycero-3-phosphoethanolamine (n-C18:0) [periplasm] => 2-Acyl-sn-glycero-3-phosphoethanolamine (n-C18:0) [cytosol] | several | - | - | -
2-Acyl-sn-glycero-3-phosphoethanolamine (n-C18:1) transporter via facilitated diffusion (periplasm) | 2-Acyl-sn-glycero-3-phosphoethanolamine (n-C18:1) [periplasm] => 2-Acyl-sn-glycero-3-phosphoethanolamine (n-C18:1) [cytosol] | several | - | - | -
2-Acyl-sn-glycero-3-phosphoglycerol (n-C14:0) transporter via facilitated diffusion (periplasm) | 2-Acyl-sn-glycero-3-phosphoglycerol (n-C14:0) [periplasm] => 2-Acyl-sn-glycero-3-phosphoglycerol (n-C14:0) [cytosol] | several | - | - | -
2-Acyl-sn-glycero-3-phosphoglycerol (n-C14:1) transporter via facilitated diffusion (periplasm) | 2-Acyl-sn-glycero-3-phosphoglycerol (n-C14:1) [periplasm] => 2-Acyl-sn-glycero-3-phosphoglycerol (n-C14:1) [cytosol] | several | - | - | -
2-Acyl-sn-glycero-3-phosphoglycerol (n-C16:0) transporter via facilitated diffusion (periplasm) | 2-Acyl-sn-glycero-3-phosphoglycerol (n-C16:0) [periplasm] => 2-Acyl-sn-glycero-3-phosphoglycerol (n-C16:0) [cytosol] | several | - | - | -
2-Acyl-sn-glycero-3-phosphoglycerol (n-C16:1) transporter via facilitated diffusion (periplasm) | 2-Acyl-sn-glycero-3-phosphoglycerol (n-C16:1) [periplasm] => 2-Acyl-sn-glycero-3-phosphoglycerol (n-C16:1) [cytosol] | several | - | - | -
2-Acyl-sn-glycero-3-phosphoglycerol (n-C18:1) transporter via facilitated diffusion (periplasm) | 2-Acyl-sn-glycero-3-phosphoglycerol (n-C18:1) [periplasm] => 2-Acyl-sn-glycero-3-phosphoglycerol (n-C18:1) [cytosol] | several | - | - | -
4 hydroxyphenylacetate transport in via proton symport periplasm | H+ [periplasm] + 4-Hydroxyphenylacetate [periplasm] => H+ [cytosol] + 4-Hydroxyphenylacetate [cytosol] | several | - | WP_066019893.1 or WP_066023053.1 | -
Adenine transport via proton symport (reversible) (periplasm) | Adenine [periplasm] + H+ [periplasm] <=> Adenine [cytosol] + H+ [cytosol] | several | - | WP_066022160.1 | -
Adenosine transport in via proton symport (periplasm) | Adenosine [periplasm] + H+ [periplasm] <=> Adenosine [cytosol] + H+ [cytosol] | several | - | - | -
Arsenite transporter via sodium antiport (periplasm) | Arsenite [cytosol] + Sodium [periplasm] => Sodium [cytosol] + Arsenite [periplasm] | several | - | WP_066023370.1 | -
Butyrate transport via proton symport, reversible (periplasm) | Butyrate (n-C4:0) [periplasm] + H+ [periplasm] <=> Butyrate (n-C4:0) [cytosol] + H+ [cytosol] | several | - | - | -
Benzoate transport in via proton symport (periplasm) | H+ [periplasm] + Benzoate [periplasm] => H+ [cytosol] + Benzoate [cytosol] | several | - | WP_066022902.1 | -
Catechol transport via diffusion   periplasm | Catechol [periplasm] <=> Catechol [cytosol] | several | - | - | -
Cellobiose transport via PEPPyr PTS | Phosphoenolpyruvate [cytosol] + Cellobiose [extracellular space] => Pyruvate [cytosol] + 6pgg c [cytosol] | several | - | (WP_066023005.1 and WP_066023045.1 and WP_081312541.1) or (WP_066020859.1 and WP_066023005.1 and WP_066023045.1 and WP_066023058.1 and WP_081312541.1) | -
CO2 transporter via diffusion (periplasm) | CO2 [periplasm] <=> CO2 [cytosol] | several | - | none (spontaneous) | -
Cytidine transport in via proton symport (periplasm) | Cytidine [periplasm] + H+ [periplasm] <=> Cytidine [cytosol] + H+ [cytosol] | several | - | - | -
D-alanine transport in via proton symport (periplasm) | D-Alanine [periplasm] + H+ [periplasm] => D-Alanine [cytosol] + H+ [cytosol] | several | - | - | -
D-arabinose transport via proton antiport (periplasm) | H+ [periplasm] + D Arabinose [cytosol] => H+ [cytosol] + D Arabinose [periplasm] | several | - | WP_066021963.1 | -
Ethanol reversible transport via diffusion (periplasm) | Ethanol [periplasm] <=> Ethanol [cytosol] | several | - | none (spontaneous) | -
Iron (II) transport via ABC system (GTP) (periplasm) | GTP [cytosol] + H2O [cytosol] + Fe2+ [periplasm] => Fe2+ [cytosol] + GDP [cytosol] + H+ [cytosol] + Phosphate [cytosol] | several | - | WP_066022743.1 | -
Iron (III) transport via ABC system (GTP) (periplasm) | GTP [cytosol] + H2O [cytosol] + Fe3+ [periplasm] => Fe3+ [cytosol] + GDP [cytosol] + H+ [cytosol] + Phosphate [cytosol] | several | - | WP_066022743.1 | -
Enterochelin transport2 via ABC system periplasm | ATP [cytosol] + Enterochelin [cytosol] + H2O [cytosol] => ADP [cytosol] + H+ [cytosol] + Phosphate [cytosol] + Enterochelin [periplasm] | several | - | WP_066023092.1 | -
Fructose transport via PEP:Pyr PTS (f6p generating) (periplasm) | Phosphoenolpyruvate [cytosol] + D-Fructose [periplasm] => D-Fructose 6-phosphate [cytosol] + Pyruvate [cytosol] | several | - | WP_066021939.1 and WP_066021940.1 and WP_066021941.1 and WP_066023005.1 | -
D-galacturonate transport via proton symport, reversible (periplasm) | D-Galacturonate [periplasm] + H+ [periplasm] <=> D-Galacturonate [cytosol] + H+ [cytosol] | several | - | - | -
D-glucose transport via PEP:Pyr PTS (periplasm) | Phosphoenolpyruvate [cytosol] + D-Glucose [periplasm] => D-Glucose 6-phosphate [cytosol] + Pyruvate [cytosol] | several | - | (WP_066022149.1 and WP_066023005.1) or (WP_066021939.1 and WP_066021940.1 and WP_066021941.1 and WP_066023005.1) | -
D-glucuronate transport via proton symport, reversible (periplasm) | D-Glucuronate [periplasm] + H+ [periplasm] <=> D-Glucuronate [cytosol] + H+ [cytosol] | several | - | - | -
Glycerol transport via channel (periplasm) | Glycerol [cytosol] <=> Glycerol [periplasm] | several | - | none (spontaneous) | -
Glutathione export via ABC system (cytoplasm to periplasm) | ATP [cytosol] + Reduced glutathione [cytosol] + H2O [cytosol] => ADP [cytosol] + H+ [cytosol] + Phosphate [cytosol] + Reduced glutathione [periplasm] | several | - | WP_066019750.1 | -
Guanine transport in via proton symport (periplasm) | Guanine [periplasm] + H+ [periplasm] => Guanine [cytosol] + H+ [cytosol] | several | - | WP_066022160.1 | -
H2O transport via diffusion (periplasm) | H2O [periplasm] <=> H2O [cytosol] | several | - | none (spontaneous) | -
Hydrogen transport diffusion (periplasm) | H2 [periplasm] <=> H2 [cytosol] | several | - | none (spontaneous) | -
Hypoxanthine transport in via proton symport (periplasm) | H+ [periplasm] + Hypoxanthine [periplasm] => H+ [cytosol] + Hypoxanthine [cytosol] | several | - | WP_066022160.1 | -
L-cysteate transport via ABC system (periplasm) | ATP [cytosol] + H2O [cytosol] + L-Cysteate [periplasm] => ADP [cytosol] + H+ [cytosol] + Phosphate [cytosol] + L-Cysteate [cytosol] | several | - | WP_066021160.1 and WP_066021161.1 and WP_066021162.1 | -
Melibiose transport in via symport (periplasm) | H+ [periplasm] + Melibiose [periplasm] => H+ [cytosol] + Melibiose [cytosol] | several | - | WP_066020888.1 or WP_066022565.1 or WP_081312478.1 | -
Methanol reversible transport via diffusion (periplasm) | Methanol [periplasm] <=> Methanol [cytosol] | several | - | none (spontaneous) | -
Methanesulfonate transport via ABC system (periplasm) | ATP [cytosol] + H2O [cytosol] + Methanesulfonate [periplasm] => ADP [cytosol] + H+ [cytosol] + Methanesulfonate [cytosol] + Phosphate [cytosol] | several | - | WP_066021160.1 and WP_066021161.1 and WP_066021162.1 | -
Nitrate transport in via proton symport (periplasm) | H+ [periplasm] + Nitrate [periplasm] => H+ [cytosol] + Nitrate [cytosol] | several | - | - | -
Oxalate:Formate antiporter (periplasm) | Formate [cytosol] + Oxalate [periplasm] <=> Oxalate [cytosol] + Formate [periplasm] | several | - | - | -
Phosphatidate transport via ABC system (n-C12:0, periplasm) | ATP [cytosol] + H2O [cytosol] + 1,2-didodecanoyl-sn-glycerol 3-phosphate [cytosol] => ADP [cytosol] + H+ [cytosol] + Phosphate [cytosol] + 1,2-didodecanoyl-sn-glycerol 3-phosphate [periplasm] | several | - | WP_066022921.1 | -
Phosphatidate transport via ABC system (n-C14:0, periplasm) | ATP [cytosol] + H2O [cytosol] + 1,2-ditetradecanoyl-sn-glycerol 3-phosphate [cytosol] => ADP [cytosol] + H+ [cytosol] + Phosphate [cytosol] + 1,2-ditetradecanoyl-sn-glycerol 3-phosphate [periplasm] | several | - | WP_066022921.1 | -
Phosphatidate transport via ABC system (n-C14:1, periplasm) | ATP [cytosol] + H2O [cytosol] + 1,2-ditetradec-7-enoyl-sn-glycerol 3-phosphate [cytosol] => ADP [cytosol] + H+ [cytosol] + Phosphate [cytosol] + 1,2-ditetradec-7-enoyl-sn-glycerol 3-phosphate [periplasm] | several | - | WP_066022921.1 | -
Phosphatidate transport via ABC system (n-C16:0, periplasm) | ATP [cytosol] + H2O [cytosol] + 1,2-dihexadecanoyl-sn-glycerol 3-phosphate [cytosol] => ADP [cytosol] + H+ [cytosol] + Phosphate [cytosol] + 1,2-dihexadecanoyl-sn-glycerol 3-phosphate [periplasm] | several | - | WP_066022921.1 | -
Phosphatidate transport via ABC system (n-C16:1, periplasm) | ATP [cytosol] + H2O [cytosol] + 1,2-dihexadec-9-enoyl-sn-glycerol 3-phosphate [cytosol] => ADP [cytosol] + H+ [cytosol] + Phosphate [cytosol] + 1,2-dihexadec-9-enoyl-sn-glycerol 3-phosphate [periplasm] | several | - | WP_066022921.1 | -
Phosphatidate transport via ABC system (n-C18:0, periplasm) | ATP [cytosol] + H2O [cytosol] + 1,2-dioctadecanoyl-sn-glycerol 3-phosphate [cytosol] => ADP [cytosol] + H+ [cytosol] + Phosphate [cytosol] + 1,2-dioctadecanoyl-sn-glycerol 3-phosphate [periplasm] | several | - | WP_066022921.1 | -
Phosphatidate transport via ABC system (n-C18:1, periplasm) | ATP [cytosol] + H2O [cytosol] + 1,2-dioctadec-11-enoyl-sn-glycerol 3-phosphate [cytosol] => ADP [cytosol] + H+ [cytosol] + Phosphate [cytosol] + 1,2-dioctadec-11-enoyl-sn-glycerol 3-phosphate [periplasm] | several | - | WP_066022921.1 | -
Phenylacetic acid transport via sodium symport MSF | Sodium [periplasm] + Phenylacetic acid [periplasm] <=> Sodium [cytosol] + Phenylacetic acid [cytosol] | several | - | - | -
Phosphatidylethanolamine transport via ABC system (n-C12:0, periplasm) | ATP [cytosol] + H2O [cytosol] + Phosphatidylethanolamine (didodecanoyl, n-C12:0) [cytosol] => ADP [cytosol] + H+ [cytosol] + Phosphate [cytosol] + Phosphatidylethanolamine (didodecanoyl, n-C12:0) [periplasm] | several | - | WP_066021323.1 or WP_066022921.1 | -
Phosphatidylethanolamine transport via ABC system (n-C14:0, periplasm) | ATP [cytosol] + H2O [cytosol] + Phosphatidylethanolamine (ditetradecanoyl, n-C14:0) [cytosol] => ADP [cytosol] + H+ [cytosol] + Phosphate [cytosol] + Phosphatidylethanolamine (ditetradecanoyl, n-C14:0) [periplasm] | several | - | WP_066022921.1 | -
Phosphatidylethanolamine transport via ABC system (n-C14:1, periplasm) | ATP [cytosol] + H2O [cytosol] + Phosphatidylethanolamine (ditetradec-7-enoyl, n-C14:1) [cytosol] => ADP [cytosol] + H+ [cytosol] + Phosphate [cytosol] + Phosphatidylethanolamine (ditetradec-7-enoyl, n-C14:1) [periplasm] | several | - | WP_066022921.1 | -
Phosphatidylethanolamine transport via ABC system (n-C16:0, periplasm) | ATP [cytosol] + H2O [cytosol] + Phosphatidylethanolamine (dihexadecanoyl, n-C16:0) [cytosol] => ADP [cytosol] + H+ [cytosol] + Phosphate [cytosol] + Phosphatidylethanolamine (dihexadecanoyl, n-C16:0) [periplasm] | several | - | WP_066021323.1 or WP_066022921.1 | -
Phosphatidylethanolamine transport via ABC system (n-C16:1, periplasm) | ATP [cytosol] + H2O [cytosol] + Phosphatidylethanolamine (dihexadec-9enoyl, n-C16:1) [cytosol] => ADP [cytosol] + H+ [cytosol] + Phosphate [cytosol] + Phosphatidylethanolamine (dihexadec-9enoyl, n-C16:1) [periplasm] | several | - | WP_066021323.1 or WP_066022921.1 | -
Phosphatidylethanolamine transport via ABC system (n-C18:0, periplasm) | ATP [cytosol] + H2O [cytosol] + Phosphatidylethanolamine (dioctadecanoyl, n-C18:0) [cytosol] => ADP [cytosol] + H+ [cytosol] + Phosphate [cytosol] + Phosphatidylethanolamine (dioctadecanoyl, n-C18:0) [periplasm] | several | - | WP_066021323.1 or WP_066022921.1 | -
Phosphatidylethanolamine transport via ABC system (n-C18:1, periplasm) | ATP [cytosol] + H2O [cytosol] + Phosphatidylethanolamine (dioctadec-11-enoyl, n-C18:1) [cytosol] => ADP [cytosol] + H+ [cytosol] + Phosphate [cytosol] + Phosphatidylethanolamine (dioctadec-11-enoyl, n-C18:1) [periplasm] | several | - | WP_066021323.1 or WP_066022921.1 | -
Phosphatidylglycerol transport via ABC system (n-C12:0, periplasm) | ATP [cytosol] + H2O [cytosol] + Phosphatidylglycerol (didodecanoyl, n-C12:0) [cytosol] => ADP [cytosol] + H+ [cytosol] + Phosphate [cytosol] + Phosphatidylglycerol (didodecanoyl, n-C12:0) [periplasm] | several | - | WP_066022921.1 | -
Phosphatidylglycerol transport via ABC system (n-C14:0, periplasm) | ATP [cytosol] + H2O [cytosol] + Phosphatidylglycerol (ditetradecanoyl, n-C14:0) [cytosol] => ADP [cytosol] + H+ [cytosol] + Phosphate [cytosol] + Phosphatidylglycerol (ditetradecanoyl, n-C14:0) [periplasm] | several | - | WP_066022921.1 | -
Phosphatidylglycerol transport via ABC system (n-C14:1, periplasm) | ATP [cytosol] + H2O [cytosol] + Phosphatidylglycerol (ditetradec-7-enoyl, n-C14:1) [cytosol] => ADP [cytosol] + H+ [cytosol] + Phosphate [cytosol] + Phosphatidylglycerol (ditetradec-7-enoyl, n-C14:1) [periplasm] | several | - | WP_066022921.1 | -
Phosphatidylglycerol transport via ABC system (n-C16:0, periplasm) | ATP [cytosol] + H2O [cytosol] + Phosphatidylglycerol (dihexadecanoyl, n-C16:0) [cytosol] => ADP [cytosol] + H+ [cytosol] + Phosphate [cytosol] + Phosphatidylglycerol (dihexadecanoyl, n-C16:0) [periplasm] | several | - | WP_066022921.1 | -
Phosphatidylglycerol transport via ABC system (n-C16:1, periplasm) | ATP [cytosol] + H2O [cytosol] + Phosphatidylglycerol (dihexadec-9-enoyl, n-C16:1) [cytosol] => ADP [cytosol] + H+ [cytosol] + Phosphate [cytosol] + Phosphatidylglycerol (dihexadec-9-enoyl, n-C16:1) [periplasm] | several | - | WP_066022921.1 | -
Phosphatidylglycerol transport via ABC system (n-C18:0, periplasm) | ATP [cytosol] + H2O [cytosol] + Phosphatidylglycerol (dioctadecanoyl, n-C18:0) [cytosol] => ADP [cytosol] + H+ [cytosol] + Phosphate [cytosol] + Phosphatidylglycerol (dioctadecanoyl, n-C18:0) [periplasm] | several | - | WP_066022921.1 | -
Phosphatidylglycerol transport via ABC system (n-C18:1, periplasm) | ATP [cytosol] + H2O [cytosol] + Phosphatidylglycerol (dioctadec-11-enoyl, n-C18:1) [cytosol] => ADP [cytosol] + H+ [cytosol] + Phosphate [cytosol] + Phosphatidylglycerol (dioctadec-11-enoyl, n-C18:1) [periplasm] | several | - | WP_066022921.1 | -
Phosphatidylglycerophosphate transport via ABC system (n-C14:0, periplasm) | ATP [cytosol] + H2O [cytosol] + Phosphatidylglycerophosphate (ditetradecanoyl, n-C14:0) [cytosol] => ADP [cytosol] + H+ [cytosol] + Phosphate [cytosol] + Phosphatidylglycerophosphate (ditetradecanoyl, n-C14:0) [periplasm] | several | - | WP_066022921.1 | -
Phosphatidylglycerophosphate transport via ABC system (n-C14:1, periplasm) | ATP [cytosol] + H2O [cytosol] + Phosphatidylglycerophosphate (ditetradec-7-enoyl, n-C14:1) [cytosol] => ADP [cytosol] + H+ [cytosol] + Phosphate [cytosol] + Phosphatidylglycerophosphate (ditetradec-7-enoyl, n-C14:1) [periplasm] | several | - | WP_066022921.1 | -
Phosphatidylglycerophosphate transport via ABC system (n-C16:0, periplasm) | ATP [cytosol] + H2O [cytosol] + Phosphatidylglycerophosphate (dihexadecanoyl, n-C16:0) [cytosol] => ADP [cytosol] + H+ [cytosol] + Phosphate [cytosol] + Phosphatidylglycerophosphate (dihexadecanoyl, n-C16:0) [periplasm] | several | - | WP_066021323.1 or WP_066022921.1 | -
Phosphatidylglycerophosphate transport via ABC system (n-C16:1, periplasm) | ATP [cytosol] + H2O [cytosol] + Phosphatidylglycerophosphate (dihexadec-9-enoyl, n-C16:1) [cytosol] => ADP [cytosol] + H+ [cytosol] + Phosphate [cytosol] + Phosphatidylglycerophosphate (dihexadec-9-enoyl, n-C16:1) [periplasm] | several | - | WP_066021323.1 or WP_066022921.1 | -
Phosphatidylglycerophosphate transport via ABC system (n-C18:1, periplasm) | ATP [cytosol] + H2O [cytosol] + Phosphatidylglycerophosphate (dioctadec-11-enoyl, n-C18:1) [cytosol] => ADP [cytosol] + H+ [cytosol] + Phosphate [cytosol] + Phosphatidylglycerophosphate (dioctadec-11-enoyl, n-C18:1) [periplasm] | several | - | WP_066021323.1 or WP_066022921.1 | -
Protoheme transport via ABC system (periplasm) | ATP [cytosol] + H2O [cytosol] + Protoheme [cytosol] => ADP [cytosol] + H+ [cytosol] + Phosphate [cytosol] + Protoheme [periplasm] | several | 3.6.3.41 | WP_066022611.1 and WP_066022612.1 and WP_081312591.1 | -
H+/Propionate symporter (periplasm) | H+ [periplasm] + Propionate (n-C3:0) [periplasm] => H+ [cytosol] + Propionate (n-C3:0) [cytosol] | several | - | - | -
Putrescine transport via ABC system (periplasm) | ATP [cytosol] + H2O [cytosol] + Putrescine [periplasm] => ADP [cytosol] + H+ [cytosol] + Phosphate [cytosol] + Putrescine [cytosol] | several | 3.6.3.31 | WP_066021366.1 | -
D-ribose transport via ABC system (periplasm) | ATP [cytosol] + H2O [cytosol] + D-Ribose [periplasm] => ADP [cytosol] + H+ [cytosol] + Phosphate [cytosol] + D-Ribose [cytosol] | several | 3.6.3.17 | WP_066020490.1 | -
Salmochelin S4 transport via ABC system periplasm | ATP [cytosol] + H2O [cytosol] + Salmochelin-S4 [cytosol] => ADP [cytosol] + H+ [cytosol] + Phosphate [cytosol] + Salmochelin-S4 [periplasm] | several | - | WP_066023092.1 | -
Salicin transport via PEPPyr  periplasm | Phosphoenolpyruvate [cytosol] + Salicin [periplasm] => Pyruvate [cytosol] + Salicin 6-phosphate [cytosol] | several | - | WP_066020800.1 and WP_066021532.1 and WP_066023059.1 | -
Sucrose transport via PEP:Pyr  (periplasm) | Phosphoenolpyruvate [cytosol] + Sucrose [periplasm] => Pyruvate [cytosol] + Sucrose 6-phosphate [cytosol] | several | - | WP_066020824.1 | -
Taurine transport via ABC system (periplasm) | ATP [cytosol] + H2O [cytosol] + Taurine [periplasm] => ADP [cytosol] + H+ [cytosol] + Phosphate [cytosol] + Taurine [cytosol] | several | 3.6.3.36 | WP_066021160.1 and WP_066021161.1 and WP_066021162.1 | -
Trehalose transport via PEP:Pyr PTS (periplasm) | Phosphoenolpyruvate [cytosol] + Trehalose [periplasm] => Pyruvate [cytosol] + Alpha,alpha'-Trehalose 6-phosphate [cytosol] | several | 2.7.1.69 | WP_066021477.1 | -
UHBZ1t LPAREN pp RPAREN | H+ [periplasm] + 4-Hydroxybenzoate [periplasm] <=> 4-Hydroxybenzoate [cytosol] + H+ [cytosol] | several | - | - | -
Uridine transport in via proton symport (periplasm) | H+ [periplasm] + Uridine [periplasm] <=> H+ [cytosol] + Uridine [cytosol] | several | - | - | -
Arsenate reversible transport via symport (periplasm) | H+ [periplasm] + Arsenate [periplasm] <=> Arsenate [cytosol] + H+ [cytosol] | several | - | - | -
Arsenate transporter via sodium antiport (periplasm) | Arsenate [cytosol] + Sodium [periplasm] => Sodium [cytosol] + Arsenate [periplasm] | several | - | WP_066023370.1 | -

Genes: WP_066019893.1, WP_066023053.1, WP_066022160.1, WP_066023370.1, WP_066022902.1, WP_066023005.1, WP_066023045.1, WP_081312541.1, WP_066020859.1, WP_066023058.1, WP_066021963.1, WP_066022743.1, WP_066023092.1, WP_066021939.1, WP_066021940.1, WP_066021941.1, WP_066022149.1, WP_066019750.1, WP_066021160.1, WP_066021161.1, WP_066021162.1, WP_066020888.1, WP_066022565.1, WP_081312478.1, WP_066022921.1, WP_066021323.1, WP_066022611.1, WP_066022612.1, WP_081312591.1, WP_066021366.1, WP_066020490.1, WP_066020800.1, WP_066021532.1, WP_066023059.1, WP_066020824.1, WP_066021477.1